Path2Models BMID000000142074: Lysine biosynthesis
Organism: Chlamydophila psittaci (strain ATCC VR-125 / 6BC)
11 reactions and 16 genes.
The model assigns no subsystems; reactions are grouped by the KEGG pathway of their KEGG reaction, so a group may be only a fragment of its pathway. Arrows are two-way because the pipeline did not curate directions.

1. ATP:L-aspartate 4-phosphotransferase, EC 2.7.2.4
   ATP + L-aspartate(1-) <-> 4-phosphonato-L-aspartic acid(2-) + ADP  (intracellular)
   Genes: G5O_RS08690 or MetaCyc_GC1A_772_MONOMER

2. L-Aspartate-4-semialdehyde:NADP+ oxidoreductase (phosphorylating), EC 1.2.1.11
   H(+) + 4-phosphonato-L-aspartic acid(2-) + NADPH <-> L-aspartate 4-semialdehyde + NADP(+) + phosphate  (intracellular)
   Genes: asd or MetaCyc_GC1A_999_MONOMER

3. L-aspartate-4-semialdehyde hydro-lyase [adding pyruvate and cyclizing; (2S,4S)-4-hydroxy-2,3,4,5-tetrahydrodipicolinate-forming], EC 4.3.3.-, 4.3.3.7
   pyruvate + L-aspartate 4-semialdehyde <-> H(+) + H2O + (4S)-4-hydroxy-2,3,4,5-tetrahydro-(2S)-dipicolinate  (intracellular)
   Genes: dapA or MetaCyc_GC1A_786_MONOMER

4. L-homoserine:NADP+ oxidoreductase, EC 1.1.1.3
   H(+) + L-aspartate 4-semialdehyde + NADPH <-> L-homoserine zwitterion + NADP(+)  (intracellular)

5. 2,3,4,5-Tetrahydrodipicolinate:NADP+ oxidoreductase, EC 1.3.1.26
   H(+) + NADPH + (S)-2,3-dihydrodipicolinate <-> (S)-2,3,4,5-tetrahydrodipicolinate(2-) + NADP(+)  (intracellular)
   Genes: G5O_RS08700 or MetaCyc_GC1A_457_MONOMER

6. LL-2,6-diaminoheptanedioate:2-oxoglutarate aminotransferase, EC 2.6.1.83
   H(+) + H2O + (S)-2,3,4,5-tetrahydrodipicolinate(2-) + L-glutamate <-> 2-oxoglutarate + (2S,6S)-2,6-diaminopimelic acid dizwitterion  (intracellular)
   Genes: G5O_RS06425 or MetaCyc_GC1A_445_MONOMER

7. LL-2,6-Diaminoheptanedioate 2-epimerase, EC 5.1.1.7
   (2S,6S)-2,6-diaminopimelic acid dizwitterion <-> meso-2,6-diaminopimelic acid dizwitterion  (intracellular)
   Genes: dapF or MetaCyc_GC1A_1127_MONOMER

8. UDP-N-acetylmuramoyl-L-alanyl-D-glutamate:(L)-meso-2,6-diaminoheptanedioate gamma-ligase (ADP-forming), EC 6.3.2.13
   H(+) + UDP-N-acetylmuramoyl-L-alanyl-D-gamma-glutamyl-meso-2,6-diaminoheptanedioate(4-) + ADP + phosphate <-> ATP + meso-2,6-diaminopimelic acid dizwitterion + UDP-N-acetylmuramoyl-L-alanyl-D-glutamate(4-)  (intracellular)
   Genes: G5O_RS07035 or MetaCyc_GC1A_1018_MONOMER

9. meso-2,6-diaminoheptanedioate carboxy-lyase (L-lysine-forming), EC 4.1.1.20
   H(+) + meso-2,6-diaminopimelic acid dizwitterion <-> CO(2) + L-lysinium(1+)  (intracellular)

10. 2,3,4,5-Tetrahydrodipicolinate:NAD+ oxidoreductase, EC 1.3.1.26
   H(+) + NADH(2-) + (S)-2,3-dihydrodipicolinate <-> (S)-2,3,4,5-tetrahydrodipicolinate(2-) + NAD(+)  (intracellular)
   Genes: G5O_RS08700

11. UDP-N-acetylmuramoyl-L-alanyl-D-glutamyl-meso-2,6-diaminoheptanedioate:D-alanyl-D-alanine ligase(ADP-forming), EC 6.3.2.10, 6.3.2.15
   H(+) + UDP-N-acetylmuramoyl-L-alanyl-D-glutamyl-6-carboxy-L-lysyl-D-alanyl-D-alanine + ADP + phosphate <-> UDP-N-acetylmuramoyl-L-alanyl-D-gamma-glutamyl-meso-2,6-diaminoheptanedioate(4-) + ATP + D-alanyl-D-alanine  (intracellular)
   Genes: G5O_RS09465 or MetaCyc_GC1A_665_MONOMER